Carnitine shuttle (cytosolic) in Homo sapiens
Subsystem of model_modified (SysBioChalmers/EnzymeConstrained_humanModels), a genome-scale metabolic model of Homo sapiens. It holds 55 reactions and 3 genes.

1. HMR_2591, EC 2.3.1.21
   CoA + O-acetylcarnitine <-> acetyl-CoA + L-carnitine  (cytosol)
   Genes: CPT1A or CPT1C or CPT1B
   Evidence: PMID 14598172, 2351134, 6361812, 8132483

2. HMR_0159, EC 2.3.1.21
   butyryl-CoA + L-carnitine <-> CoA + O-butanoylcarnitine  (cytosol)
   Genes: CPT1A or CPT1C or CPT1B
   Evidence: PMID 12133002, 4475632, 5810070

3. HMR_2594, EC 2.3.1.21
   CoA + O-propanoylcarnitine <-> L-carnitine + propanoyl-CoA  (cytosol)
   Genes: CPT1A or CPT1C or CPT1B
   Evidence: PMID 12133002, 4475632, 5810070

4. HMR_2599, EC 2.3.1.21
   CoA + malonyl-carnitin <-> L-carnitine + malonyl-CoA  (cytosol)
   Genes: CPT1A or CPT1C or CPT1B
   Evidence: PMID 1735445, 1988962, 2355017, 6361812, 7892212

5. Carnitine O-Palmitoyltransferase (HMR_2602), EC 2.3.1.21
   CoA + dodecanoylcarnitine <-> lauroyl-CoA + L-carnitine  (cytosol)
   Genes: CPT1A or CPT1C or CPT1B

6. HMR_2605, EC 2.3.1.21
   CoA + tridecanoylcarnitine <-> L-carnitine + tridecanoyl-CoA  (cytosol)
   Genes: CPT1A or CPT1C or CPT1B

7. Carnitine O-Palmitoyltransferase (HMR_2608), EC 2.3.1.21
   CoA + tetradecanoylcarnitine <-> L-carnitine + myristoyl-CoA  (cytosol)
   Genes: CPT1A or CPT1C or CPT1B

8. Carnitine O-Palmitoyltransferase (HMR_2611), EC 2.3.1.21
   (9E)-tetradecenoyl-CoA + L-carnitine <-> CoA + tetradecenoylcarnitine(5)  (cytosol)
   Genes: CPT1A or CPT1C or CPT1B

9. HMR_2614, EC 2.3.1.21
   (7Z)-tetradecenoyl-CoA + L-carnitine <-> CoA + tetradecenoylcarnitine(7)  (cytosol)
   Genes: CPT1A or CPT1C or CPT1B

10. Carnitine O-Palmitoyltransferase (HMR_2620), EC 2.3.1.21
   5-tetradecenoyl-CoA + L-carnitine <-> CoA + tetradecenoylcarnitine(9)  (cytosol)
   Genes: CPT1A or CPT1C or CPT1B

11. HMR_2623, EC 2.3.1.21
   CoA + pentadecanoylcarnitine <-> L-carnitine + pentadecanoyl-CoA  (cytosol)
   Genes: CPT1A or CPT1C or CPT1B

12. HMR_2626, EC 2.3.1.21
   CoA + L-palmitoylcarnitine <-> L-carnitine + palmitoyl-CoA  (cytosol)
   Genes: CPT1A or CPT1C or CPT1B
   Evidence: PMID 1735445, 1988962, 2355017, 6361812, 7892212, 14517221, 9691089, 11790793, 14711372, 11356169, 9344464

13. Carnitine O-Palmitoyltransferase (HMR_2633), EC 2.3.1.21
   7-hexadecenoyl-CoA + L-carnitine <-> CoA + hexadecenoylcarnitine(9)  (cytosol)
   Genes: CPT1A or CPT1C or CPT1B

14. HMR_2636, EC 2.3.1.21
   CoA + palmitoleoyl-carnitine <-> L-carnitine + palmitoleoyl-CoA  (cytosol)
   Genes: CPT1A or CPT1C or CPT1B
   Evidence: PMID 1735445, 1988962, 2355017, 6361812, 7892212

15. HMR_2642, EC 2.3.1.21
   CoA + heptadecanoylcarnitine <-> heptadecanoyl-CoA + L-carnitine  (cytosol)
   Genes: CPT1A or CPT1C or CPT1B

16. Carnitine O-Palmitoyltransferase (HMR_2648), EC 2.3.1.21
   (10Z)-heptadecenoyl-CoA + L-carnitine <-> CoA + heptadecenoylcarnitine(7)  (cytosol)
   Genes: CPT1A or CPT1C or CPT1B

17. Carnitine O-Palmitoyltransferase (HMR_2651), EC 2.3.1.21
   9-heptadecenoyl-CoA + L-carnitine <-> CoA + heptadecenoylcarnitine(8)  (cytosol)
   Genes: CPT1A or CPT1C or CPT1B

18. HMR_2654, EC 2.3.1.21
   CoA + stearoylcarnitine <-> L-carnitine + stearoyl-CoA  (cytosol)
   Genes: CPT1A or CPT1C or CPT1B

19. Carnitine O-Palmitoyltransferase (HMR_2657), EC 2.3.1.21
   (13Z)-octadecenoyl-CoA + L-carnitine <-> CoA + octadecenoylcarnitine(5)  (cytosol)
   Genes: CPT1A or CPT1C or CPT1B

20. HMR_2660, EC 2.3.1.21
   CoA + octadecenoylcarnitine(7) <-> cis-vaccenoyl-CoA + L-carnitine  (cytosol)
   Genes: CPT1A or CPT1C or CPT1B

21. HMR_2663, EC 2.3.1.21
   CoA + L-oleoylcarnitine <-> L-carnitine + oleoyl-CoA  (cytosol)
   Genes: CPT1A or CPT1C or CPT1B
   Evidence: PMID 1735445, 1988962, 2355017, 6361812, 7892212

22. Carnitine O-Palmitoyltransferase (HMR_2666), EC 2.3.1.21
   (9E)-octadecenoyl-CoA + L-carnitine <-> (9E)-octadecenoylcarnitine + CoA  (cytosol)
   Genes: CPT1A or CPT1C or CPT1B

23. Carnitine O-Palmitoyltransferase (HMR_2669), EC 2.3.1.21
   (7Z)-octadecenoyl-CoA + L-carnitine <-> CoA + octadecenoylcarnitine(11)  (cytosol)
   Genes: CPT1A or CPT1C or CPT1B

24. HMR_2672, EC 2.3.1.21
   (6Z,9Z)-octadecadienoyl-CoA + L-carnitine <-> (6Z,9Z)-octadecadienoylcarnitine + CoA  (cytosol)
   Genes: CPT1A or CPT1C or CPT1B

25. Carnitine O-Palmitoyltransferase (HMR_2675), EC 2.3.1.21
   CoA + nonadecanoylcarnitine <-> L-carnitine + nonadecanoyl-CoA  (cytosol)
   Genes: CPT1A or CPT1C or CPT1B

26. HMR_2678, EC 2.3.1.21
   CoA + eicosanoylcarnitine <-> eicosanoyl-CoA + L-carnitine  (cytosol)
   Genes: CPT1A or CPT1C or CPT1B

27. Carnitine O-Palmitoyltransferase (HMR_2681), EC 2.3.1.21
   (13Z)-eicosenoyl-CoA + L-carnitine <-> CoA + eicosenoylcarnitine(7)  (cytosol)
   Genes: CPT1A or CPT1C or CPT1B

28. Carnitine O-Palmitoyltransferase (HMR_2684), EC 2.3.1.21
   (11Z)-eicosenoyl-CoA + L-carnitine <-> CoA + eicosenoylcarnitine(9)  (cytosol)
   Genes: CPT1A or CPT1C or CPT1B

29. Carnitine O-Palmitoyltransferase (HMR_2687), EC 2.3.1.21
   9-eicosenoyl-CoA + L-carnitine <-> CoA + eicosenoylcarnitine(11)  (cytosol)
   Genes: CPT1A or CPT1C or CPT1B

30. Carnitine O-Palmitoyltransferase (HMR_2690), EC 2.3.1.21
   (8Z,11Z)-eicosadienoyl-CoA + L-carnitine <-> (8Z,11Z)-eicosadienoylcarnitine + CoA  (cytosol)
   Genes: CPT1A or CPT1C or CPT1B

31. Carnitine O-Palmitoyltransferase (HMR_2693), EC 2.3.1.21
   (5Z,8Z,11Z)-eicosatrienoyl-CoA + L-carnitine <-> (5Z,8Z,11Z)-eicosatrienoylcarnitine + CoA  (cytosol)
   Genes: CPT1A or CPT1C or CPT1B

32. Carnitine O-Palmitoyltransferase (HMR_2699), EC 2.3.1.21
   CoA + heneicosanoylcarnitine <-> heneicosanoyl-CoA + L-carnitine  (cytosol)
   Genes: CPT1A or CPT1C or CPT1B

33. Carnitine O-Palmitoyltransferase (HMR_2702), EC 2.3.1.21
   CoA + docosanoylcarnitine <-> docosanoyl-CoA + L-carnitine  (cytosol)
   Genes: CPT1A or CPT1C or CPT1B

34. Carnitine O-Palmitoyltransferase (HMR_2705), EC 2.3.1.21
   (13Z)-docosenoyl-CoA + L-carnitine <-> CoA + docosenoylcarnitine  (cytosol)
   Genes: CPT1A or CPT1C or CPT1B

35. Carnitine O-Palmitoyltransferase (HMR_2708), EC 2.3.1.21
   (11Z)-docosenoyl-CoA + L-carnitine <-> CoA + docosenoylcarnitine(11)  (cytosol)
   Genes: CPT1A or CPT1C or CPT1B

36. Carnitine O-Palmitoyltransferase (HMR_2711), EC 2.3.1.21
   CoA + octadecatrienoylcarnitine <-> L-carnitine + linolenoyl-CoA  (cytosol)
   Genes: CPT1A or CPT1C or CPT1B

37. HMR_2714, EC 2.3.1.21
   (6Z,9Z,12Z,15Z)-octadecatetraenoyl-CoA + L-carnitine <-> (6Z,9Z,12Z,15Z)-octadecatetraenoylcarnitine + CoA  (cytosol)
   Genes: CPT1A or CPT1C or CPT1B

38. HMR_2717, EC 2.3.1.21
   (8Z,11Z,14Z,17Z)-eicosatetraenoyl-CoA + L-carnitine <-> (8Z,11Z,14Z,17Z)-eicosatetraenoylcarnitine + CoA  (cytosol)
   Genes: CPT1A or CPT1C or CPT1B

39. HMR_2720, EC 2.3.1.21
   (5Z,8Z,11Z,14Z,17Z)-eicosapentaenoyl-CoA + L-carnitine <-> (5Z,8Z,11Z,14Z,17Z)-eicosapentaenoylcarnitine + CoA  (cytosol)
   Genes: CPT1A or CPT1C or CPT1B

40. HMR_2726, EC 2.3.1.21
   (7Z,10Z,13Z,16Z,19Z)-docosapentaenoyl-CoA + L-carnitine <-> (7Z,10Z,13Z,16Z,19Z)-docosapentaenoylcarnitine + CoA  (cytosol)
   Genes: CPT1A or CPT1C or CPT1B

41. HMR_2730, EC 2.3.1.21
   (4Z,7Z,10Z,13Z,16Z,19Z)-docosahexaenoyl-CoA + L-carnitine <-> CoA + docosahexaenoylcarnitine  (cytosol)
   Genes: CPT1A or CPT1C or CPT1B

42. Carnitine O-Palmitoyltransferase (HMR_2733), EC 2.3.1.21
   (11Z,14Z,17Z)-eicosatrienoyl-CoA + L-carnitine <-> (11Z,14Z,17Z)-eicosatrienoylcarnitine + CoA  (cytosol)
   Genes: CPT1A or CPT1C or CPT1B

43. Carnitine O-Palmitoyltransferase (HMR_2736), EC 2.3.1.21
   13,16,19-docosatrienoyl-CoA + L-carnitine <-> 13,16,19-docosatrienoylcarnitine + CoA  (cytosol)
   Genes: CPT1A or CPT1C or CPT1B

44. Carnitine O-Palmitoyltransferase (HMR_2739), EC 2.3.1.21
   10,13,16,19-docosatetraenoyl-CoA + L-carnitine <-> 10,13,16,19-docosatetraenoylcarnitine + CoA  (cytosol)
   Genes: CPT1A or CPT1C or CPT1B

45. HMR_2742, EC 2.3.1.21
   CoA + linoleic-carnitine <-> L-carnitine + linoleoyl-CoA  (cytosol)
   Genes: CPT1A or CPT1C or CPT1B
   Evidence: PMID 1735445, 1988962, 2355017, 6361812, 7892212

46. HMR_2746, EC 2.3.1.21
   CoA + gamma-linolenoylcarnitine <-> gamma-linolenoyl-CoA + L-carnitine  (cytosol)
   Genes: CPT1A or CPT1C or CPT1B

47. HMR_2752, EC 2.3.1.21
   CoA + eicosatrienoylcarnitine <-> dihomo-gamma-linolenoyl-CoA + L-carnitine  (cytosol)
   Genes: CPT1A or CPT1C or CPT1B

48. HMR_2755, EC 2.3.1.21
   arachidonyl-carnitine + CoA <-> arachidonyl-CoA + L-carnitine  (cytosol)
   Genes: CPT1A or CPT1C or CPT1B
   Evidence: PMID 1735445, 1988962, 2355017, 6361812, 7892212

49. HMR_2759, EC 2.3.1.21
   (7Z,10Z,13Z,16Z)-docosatetraenoyl-CoA + L-carnitine <-> CoA + ocosatetraenoylcarnitine  (cytosol)
   Genes: CPT1A or CPT1C or CPT1B

50. HMR_2762, EC 2.3.1.21
   (4Z,7Z,10Z,13Z,16Z)-docosapentaenoyl-CoA + L-carnitine <-> (4Z,7Z,10Z,13Z,16Z)-docosapentaenoylcarnitine + CoA  (cytosol)
   Genes: CPT1A or CPT1C or CPT1B

51. Carnitine O-Palmitoyltransferase (HMR_2768), EC 2.3.1.21
   (11Z,14Z)-eicosadienoyl-CoA + L-carnitine <-> CoA + eicosadienoylcarnitine  (cytosol)
   Genes: CPT1A or CPT1C or CPT1B

52. Carnitine O-Palmitoyltransferase (HMR_2771), EC 2.3.1.21
   (13Z,16Z)-docosadienoyl-CoA + L-carnitine <-> (13Z,16Z)-docosadienoylcarnitine + CoA + H+  (cytosol)
   Genes: CPT1A or CPT1C or CPT1B

53. Carnitine O-Palmitoyltransferase (HMR_2774), EC 2.3.1.21
   10,13,16-docosatrienoyl-CoA + L-carnitine <-> 10,13,16-docosatrienoylcarnitine + CoA  (cytosol)
   Genes: CPT1A or CPT1C or CPT1B

54. HMR_2877, EC 2.3.1.21
   12,15,18,21-tetracosatetraenoyl-CoA + L-carnitine <-> 12,15,18,21-tetracosatetraenoylcarnitine + CoA  (cytosol)
   Genes: CPT1A or CPT1C or CPT1B

55. HMR_3032, EC 2.3.1.21
   CoA + L-octanoylcarnitine <-> L-carnitine + octanoyl-CoA  (cytosol)
   Genes: CPT1A or CPT1C or CPT1B
   Evidence: PMID 1735445, 1988962, 2355017, 6361812, 7892212

Genes: CPT1A, CPT1C, CPT1B